One subsystem of 37330.24 (emmamglass/ProbioticsAndWomensHealth), a genome-scale metabolic model of Nocardia nova: 5 reactions and 6 genes.
The model file names no subsystems; reactions are grouped by the subsystem or pathway that their identifiers have in BiGG, VMH, KEGG or MetaCyc, so a group may be only a fragment of its pathway.
Identifiers like nno:NONO_c53100 are KEGG genes, often of other species, which seem to stand in for this genome's matching genes.

reaction | equation | compartment | EC | gene rule | PMID
1D-myo-Inositol 1-phosphate phosphohydrolase | Inositol 1-phosphate + H2O -> L-Inositol + Phosphate | cytosol | 3.1.3.25 | nno:NONO_c53100 or nod:FOH10_29450 or nno:NONO_c24420 | -
1D-myo-Inositol 4-phosphate phosphohydrolase | Inositol 4-phosphate + H2O -> Phosphate + L-Inositol | cytosol | 3.1.3.25 | nno:NONO_c53100 or nod:FOH10_29450 or nno:NONO_c24420 | -
scyllo-inositol:NADP+ oxidoreductase | scyllo-Inositol + NADP <-> NADPH + H+ + 2-Inosose | cytosol | 1.1.1.-, 1.1.1.371 | nod:FOH10_24265 | -
2,4,6/3,5-Pentahydroxycyclohexanone hydro-lyase | 2-Inosose -> DKDI + H2O | cytosol | 4.2.1.44 | smq:SinmeB_5932 | -
D-Chiro-Inositol:Nad+ Oxidoreductase | (+)-chiro-inositol + NAD <-> (2R,3R,4S,5S,6R)-2,3,4,5,6-pentahydroxycyclohexanone + NADH + H+ | cytosol | 1.1.1.18, 1.1.1.369 | lrz:BJI69_10870 | -

Genes: nno:NONO_c53100, nod:FOH10_29450, nno:NONO_c24420, smq:SinmeB_5932, nod:FOH10_24265, lrz:BJI69_10870

Subsystem: Inositol phosphate metabolism